Alanine and aspartate metabolism in Salmonella enterica subsp enterica serovar Agona str 63 H 87
Subsystem of AGORA2 Salmonella enterica subsp enterica serovar Agona str 63 H 87, a genome-scale metabolic model of Salmonella enterica subsp enterica serovar Agona str 63 H 87, version 2.01. It holds 12 reactions and 18 genes.

reaction | equation | compartment | EC | gene rule | PMID
Alanine Racemase | L-alanine <-> D-alanine | cytosol | 5.1.1.1 | 1265619.3.2214.peg or 1265619.3.3827.peg | -
D-alanine--D-alanine ligase (EC 6.3.2.4) | 2 D-alanine + ATP -> ADP + D-Alanyl-D-alanine + proton + hydrogenphosphate | cytosol | 6.3.2.4 | - | -
D-Amino acid dehydrogenase | D-alanine + Flavin adenine dinucleotide oxidized + Water -> Flavin adenine dinucleotide reduced + Ammonium + Pyruvate | cytosol | 1.4.99.1 | SA63_RS10730 or WP_001266935.1 | -
N-Acetyl-L-Aspartate Amidohydrolase | N-acetyl-L-aspartate(2-) + Water -> Acetate + L-aspartate | cytosol | 3.5.1.15 | SA63_RS14850 | -
Argininosuccinate Synthase | L-aspartate + ATP + L-citrulline -> AMP + N(omega)-(L-Arginino)succinate + proton + Diphosphate | cytosol | 6.3.4.5 | 1265619.3.262_23.peg | -
Argininosuccinate Lyase | N(omega)-(L-Arginino)succinate <-> L-arginine + Fumarate | cytosol | 4.3.2.1 | 1265619.3.3132_25.peg or 1265619.3.4092_26.peg | -
Asparagine Synthase (Glutamine-Hydrolysing) | L-aspartate + ATP + L-glutamine + Water -> AMP + L-asparagine + L-glutamate + proton + Diphosphate | cytosol | 6.3.5.4 | 1265619.3.1979_11.peg | -
L Aspartate ammonia ligase ADP forming | L-aspartate + ATP + Ammonium <-> ADP + L-asparagine + proton + hydrogenphosphate | cytosol | - | WP_000442833.1 or SA63_RS03675 | -
L-Asparagine Amidohydrolase / Cyanoamino Acid Metabolism / Nitrogen Metabolism Ec:3.5.1.1 Ec:3.5.1.38 | L-asparagine + Water -> L-aspartate + Ammonium | cytosol | 3.5.1.38 | 1265619.3.3062_16.peg or 1265619.3.4336_15.peg or 1265619.3.708_15.peg | -
asparagine synthetase | L-aspartate + ATP + Ammonium -> AMP + L-asparagine + proton + Diphosphate | cytosol | 6.3.1.1 | 1265619.3.4266.peg | -
L-aspartase | L-aspartate -> Fumarate + Ammonium | cytosol | 4.3.1.1 | SA63_RS18765 or WP_000069440.1 | -
Aspartate Transaminase | 2-Oxoglutarate + L-aspartate <-> L-glutamate + Oxaloacetate | cytosol | 2.6.1.1 | 1265619.3.2940.peg | -

Genes: 1265619.3.2214.peg, 1265619.3.3827.peg, 1265619.3.3132_25.peg, 1265619.3.4092_26.peg, 1265619.3.262_23.peg, 1265619.3.1979_11.peg, 1265619.3.4266.peg, WP_000442833.1, SA63_RS03675, SA63_RS18765, WP_000069440.1, 1265619.3.2940.peg, SA63_RS10730, WP_001266935.1, SA63_RS14850, 1265619.3.3062_16.peg, 1265619.3.4336_15.peg, 1265619.3.708_15.peg